MicrobacteriumCGR1_model (morganerobert/MEMOTE-scores-Microbacterium-sp.CGR1-Acidithiobacillus-ferroxidans), a genome-scale metabolic model of an organism or community that the file does not name: subsystems with one or two reactions
The model file names no subsystems; reactions are grouped by the subsystem or pathway that their identifiers have in BiGG, VMH, KEGG or MetaCyc, so a group may be only a fragment of its pathway.

1. 3-oxoadipyl-CoA thiolase, EC 2.3.1.16, 2.3.1.174
   CoA + 3-Oxoadipyl-CoA -> Acetyl-CoA + Succinyl-CoA  (cytosol)
   Genes: AKG07_00260
Subsystem: Benzoate degradation

1. 4HGLSD, EC 1.2.1, 1.2.1.88
   L 4 Hydroxyglutamate semialdehyde + H2O + NAD+ <-> L erythro 4 Hydroxyglutamate + 2 H+ + NADH  (cytosol)
   Genes: AKG07_11325 or AKG07_10540
2. Glycerate kinase, EC 2.7.1.31
   ATP + (R)-Glycerate -> 3-Phospho-D-glycerate + ADP + H+  (cytosol)
   Genes: AKG07_10150 or AKG07_10150
Subsystem: Glyoxylate Metabolism

1. Phosphoacetylglucosamine mutase, EC 5.4.2.3
   N-Acetyl-D-glucosamine 6-phosphate <-> N-Acetyl-D-glucosamine 1-phosphate  (cytosol)
   Genes: AKG07_16900
2. diacetylchitobiose hydrolase, EC 3.2.1.52
   N,N'-diacetylchitobiose + H2O -> 2 N-Acetyl-D-glucosamine  (cytosol)
   Genes: AKG07_00065
Subsystem: Aminosugars metabolism

1. acyl-carrier-protein phosphodiesterase, EC 3.1.4.14
   Acyl carrier protein + H2O -> Apoprotein + H+ + Pantetheine 4'-phosphate  (cytosol)
   Genes: AKG07_14435
Subsystem: Vitamins & Cofactor Biosynthesis

1. Adenylate kinase (Inorganic triphosphate), EC 2.7.4.3
   AMP + Inorganic triphosphate <-> ADP + Diphosphate  (cytosol)
   Genes: AKG07_08505 or AKG07_08505
2. CTP synthase  NH3, EC 6.3.4.2
   ATP + Ammonium + UTP -> ADP + CTP + 2 H+ + Phosphate  (cytosol)
   Genes: AKG07_06435 or AKG07_06435
Subsystem: Nucleotide Metabolism

1. Ribulose-5-P Synthetase
   Formaldehyde + D-Ribulose 5-phosphate -> Arabino-3-hexulose-6-P  (cytosol)
   Genes: AKG07_11695
2. Arabino-3-hexulose-6-P Isomerase
   Arabino-3-hexulose-6-P -> D-Fructose 6-phosphate  (cytosol)
   Genes: AKG07_11690
Subsystem: Carbohydrate Metabolism

1. 4 amino 5 hydroxymethyl 2 methylpyrimidine synthetase
   5-amino-1-(5-phospho-D-ribosyl)imidazole + 2 H+ -> 4-Amino-5-hydroxymethyl-2-methylpyrimidine + Glycolaldehyde + Phosphate  (cytosol)
Subsystem: Thiamine metabolism

1. Phosphoribosylaminoimidazole carboxylase, EC 4.1.1.21
   5-amino-1-(5-phospho-D-ribosyl)imidazole + CO2 <-> 5-amino-1-(5-phospho-D-ribosyl)imidazole-4-carboxylate + H+  (cytosol)
   Genes: (AKG07_01335 and AKG07_01330) or (AKG07_01330 and AKG07_01335)
Subsystem: IMP Biosynthesis

1. alcohol dehydrogenase (glycerol, NADP), EC 1.1.1.2, 1.1.1.21, 1.1.1.372
   D-Glyceraldehyde + H+ + NADPH -> Glycerol + NADP+  (cytosol)
   Genes: AKG07_15245
2. D-Glyceraldehyde dehydrogenase, EC 1.2.1.3
   D-Glyceraldehyde + H2O + NAD+ <-> (R)-Glycerate + 2 H+ + NADH  (cytosol)
   Genes: AKG07_05785 or AKG07_12550 or AKG07_14035
Subsystem: Glycerolipid metabolism

1. S adenosylmethione2 demthylmenaquinone methyltransferase  menaquinone 7
   2 Demethylmenaquinone 7 + S-Adenosyl-L-methionine + NADPH -> S-Adenosyl-L-homocysteine + Menaquinol 7 + NADP+  (cytosol)
   Genes: AKG07_08890
Subsystem: Coenzymes and prosthetic groups

1. Arginase, EC 3.5.3.1
   L-Arginine + H2O <-> Ornithine + Urea  (cytosol)
   Genes: AKG07_01850
Subsystem: Urea cycle/amino group metabolism

1. Biotin acetyl CoA carboxylase ligase, EC 6.2.1.11, 6.3.4.10, 6.3.4.11
   ATP + Biotin + H+ -> Biotinyl 5 AMP + Diphosphate  (cytosol)
   Genes: AKG07_01320 or AKG07_01320
Subsystem: Biotin metabolism

1. 3-HYDROXYBUTYRATE-DEHYDROGENASE-RXN, EC 1.1.1.30
   (R)-3-Hydroxybutanoate + NAD+ <-> Acetoacetate + H+ + NADH  (cytosol)
   Genes: AKG07_15615
2. HCO3 equilibration reaction, EC 4.2.1.1
   CO2 + H2O <-> H+ + Bicarbonate  (cytosol)
   Genes: AKG07_00785 or (AKG07_00785 or AKG07_01980 or AKG07_02020)
Subsystem: Butanoate metabolism

1. Betaine-aldehyde dehydrogenase, EC 1.2.1.8
   Betaine aldehyde + H2O + NAD+ <-> Glycine betaine + 2 H+ + NADH  (cytosol)
   Genes: AKG07_10430
2. Glycine-cleavage complex, EC 1.4.4.2
   Glycine + H+ + Lipoylprotein -> S Aminomethyldihydrolipoylprotein + CO2  (cytosol)
   Genes: AKG07_01020
Subsystem: Glycine, serine and threonine metabolism

1. Beta-glucosidase, EC 3.2.1.21, 3.2.1.74
   Cellobiose + H2O -> 2 D-Glucose  (cytosol)
   Genes: AKG07_15740 or AKG07_17315 or AKG07_09325
2. Alpha glucosidase, EC 3.2.1.20
   H2O + Maltose -> 2 D-Glucose  (cytosol)
   Genes: (AKG07_12025 or AKG07_14845) or (AKG07_12025 or AKG07_14845)
Subsystem: Starch and sucrose metabolism

1. Choline dehydrogenase, EC 1.1.1, 1.1.1.1
   Choline + NAD+ -> Betaine aldehyde + H+ + NADH  (cytosol)
   Genes: AKG07_00325
Subsystem: Other Amino Acid Metabolism

1. Cyanide sulfurtransferase, EC 2.8.1.1
   Hydrogen cyanide + Thiosulfate -> H+ + Sulfite + Thiocyanate  (cytosol)
   Genes: AKG07_12130
Subsystem: Sulfite metabolism

1. Menaquinol oxidase  71 protons
   2 H+ [cytosol] + Menaquinol 7 [cytosol] + 0.5 O2 [cytosol] -> H2O [cytosol] + 2 H+ [extracellular space] + Menaquinone 7 [cytosol]
   Genes: AKG07_10015 and AKG07_10010 and AKG07_10005 and AKG07_10000
2. NADH dehydrogenase  Menaquinone 7  no proton
   H+ + Menaquinone 7 + NADH -> Menaquinol 7 + NAD+  (cytosol)
   Genes: AKG07_13135
Subsystem: Membrane bioenergetics

1. DCTP deaminase, EC 3.5.4.13
   CTP + H2O + H+ -> Ammonium + UTP  (cytosol)
   Genes: AKG07_11625 or AKG07_11625
Subsystem: Pyrimidine metabolism

1. 2-dehydro-3-deoxy-D-gluconate transport via proton symport, reversible
   2-Dehydro-3-deoxy-D-gluconate [extracellular space] + H+ [extracellular space] <-> 2-Dehydro-3-deoxy-D-gluconate [cytosol] + H+ [cytosol]
Subsystem: Secondary transporters

1. 2-dehydro-3-deoxy-phosphogluconate aldolase, EC 4.1.3.16, 4.1.3.42
   4 Hydroxy 2 oxoglutarate <-> Glyoxylate + Pyruvate  (cytosol)
   Genes: AKG07_12895
2. Glycolate oxidase, EC 1.1.3.15
   Glycolate + O2 -> Glyoxylate + Hydrogen peroxide  (cytosol)
   Genes: AKG07_00045 or AKG07_00045
Subsystem: Glyoxylate and dicarboxylate metabolism

1. Palmitoyl CoA desaturase  n C160CoA   n C161CoA, EC 1.14.19.1
   H+ + NADPH + O2 + Palmitoyl-CoA (n-C16:0CoA) -> 2 H2O + Hexadecenoyl-CoA (n-C16:1CoA) + NADP+  (cytosol)
   Genes: AKG07_15540
2. fatty-acid-CoA ligase (tetradecenoate), EC 6.2.1.3
   ATP + CoA + Tetradecenoate (n-C14:1) <-> AMP + Diphosphate + Tetradecenoyl-CoA (n-C14:1CoA)  (cytosol)
   Genes: AKG07_06225 or AKG07_12180
Subsystem: Fatty Acid Metabolism

1. GTP cyclohydrolase II
   GTP + 3 H2O -> 2 5 Diamino 6 hydroxy 4 5 phosphoribosylamino pyrimidine + Formate + 2 H+ + Diphosphate  (cytosol)
   Genes: AKG07_00545
2. Diaminohydroxyphosphoribosylaminopyrimidine deaminase
   2 5 Diamino 6 hydroxy 4 5 phosphoribosylamino pyrimidine + H2O + H+ -> 5-Amino-6-(5'-phosphoribosylamino)uracil + Ammonium  (cytosol)
   Genes: AKG07_00555
Subsystem: Riboflavin metabolism

1. Deaminido NAD diphosphatase, EC 3.6.1.22, 3.6.1.9
   Deamino-NAD+ + H2O -> AMP + 2 H+ + Nicotinate D-ribonucleotide  (cytosol)
   Genes: AKG07_01240
2. Nicotinate-mononucleotide adenylyltransferase, EC 6.3.5.1
   ATP + Deamino-NAD+ + L-Glutamine + H2O -> AMP + L-Glutamate + H+ + NAD+ + Diphosphate  (cytosol)
   Genes: AKG07_16320
Subsystem: NAD Metabolism

1. Enoyl CoA hydratase  bacterial, EC 4.2.1.17
   2-Methylprop-2-enoyl-CoA + H2O + H+ <-> S 3 Hydroxyisobutyryl CoA C25H38N7O18P3S  (cytosol)
   Genes: AKG07_10590
2. 3 hydroxyacyl CoA dehydrogenase
   3-Hydroxy-2-methylpropanoate + NAD+ -> H+ + S Methylmalonate semialdehyde + NADH  (cytosol)
   Genes: AKG07_10595
Subsystem: Lipids

1. fatty-acid-CoA ligase (tetradecanoate)
   ATP + CoA + Tetradecanoate (n-C14:0) -> AMP + Diphosphate + Tetradecanoyl-CoA (n-C14:0CoA)  (cytosol)
   Genes: AKG07_06225 or AKG07_12180
Subsystem: Fatty Acid Degradation

1. D-Fructose 1-phosphate D-glyceraldehyde-3-phosphate-lyase, EC 4.1.2.13
   D-Fructose 1-phosphate <-> Dihydroxyacetone phosphate + D-Glyceraldehyde  (cytosol)
   Genes: AKG07_00820
2. Mannose 1 phosphate guanylyltransferase, EC 2.7.7.13
   GTP + H+ + D-Mannose 1-phosphate -> GDP-D-mannose + Diphosphate  (cytosol)
   Genes: AKG07_01425
Subsystem: Fructose and mannose metabolism

1. Formate dehydrogenase, EC 1.2.1.2
   Formate + NAD+ -> CO2 + NADH  (cytosol)
   Genes: AKG07_12945 and AKG07_12950
Subsystem: Methane metabolism

1. FORAMD, EC 3.5.1.49
   Formamide + H2O -> Formate + Ammonium  (cytosol)
   Genes: AKG07_09280
2. glucose 1-dehydrogenase, EC 1.1.1.118, 1.1.1.121
   D-Glucose + NAD+ -> D Glucono 1 5 lactone + H+ + NADH  (cytosol)
   Genes: AKG07_12395 or AKG07_09155 or AKG07_13865
Subsystem: Carbohydrates and related molecules

1. farnesyltranstransferase, EC 2.5.1.29
   Farnesyl diphosphate + Isopentenyl diphosphate -> Geranylgeranyl diphosphate + Diphosphate  (cytosol)
   Genes: AKG07_06195
Subsystem: Cholesterol metabolism

1. Glycine cleavage complex, EC 2.1.2.10
   S Aminomethyldihydrolipoylprotein + 5,6,7,8-Tetrahydrofolate -> Dihydrolipolprotein + 5,10-Methylenetetrahydrofolate + Ammonium  (cytosol)
   Genes: AKG07_01010
Subsystem: One carbon pool by folate

1. geranylgeranyltranstransferase, EC 2.5.1.81
   Geranylgeranyl diphosphate + Isopentenyl diphosphate -> All trans Pentaprenyl diphosphate + Diphosphate  (cytosol)
   Genes: AKG07_08885
2. trans-pentaprenyltranstransferase, EC 2.5.1.-
   Isopentenyl diphosphate + All trans Pentaprenyl diphosphate -> All trans Hexaprenyl diphosphate + Diphosphate  (cytosol)
   Genes: AKG07_08885
Subsystem: Terpenoid backbone biosynthesis

1. Glutaryl-CoA dehydrogenase (citosol), EC 1.3.8.6, 1.3.99.7
   FAD + Glutaryl-CoA + H+ -> Crotonoyl-CoA + CO2 + FADH2  (cytosol)
   Genes: AKG07_17215
2. Glutarate-semialdehyde:NAD+ oxidoreductase, EC 1.2.1.20
   H2O + NAD+ + 5-Oxopentanoate <-> Glutarate + 2 H+ + NADH  (cytosol)
   Genes: AKG07_08350
Subsystem: Lysine metabolism

1. glutathione peridoxase, EC 1.11.1.9
   2 Reduced glutathione + Hydrogen peroxide -> Oxidized glutathione + 2 H2O  (cytosol)
   Genes: AKG07_05365
Subsystem: Glutathione metabolism

1. trans-hexaprenyltranstransferase, EC 2.5.1.-
   All trans Hexaprenyl diphosphate + Isopentenyl diphosphate -> All-trans-Heptaprenyl diphosphate + Diphosphate  (cytosol)
   Genes: AKG07_08885
Subsystem: Teichoic acid biosynthesis

1. 3 hydroxyisobutyryl CoA hydrolase, EC 3.1.2.4
   H2O + S 3 Hydroxyisobutyryl CoA C25H38N7O18P3S -> 3-Hydroxy-2-methylpropanoate + CoA + 2 H+  (cytosol)
   Genes: AKG07_11070
2. Methylmalonate semialdehyde dehydrogenase  acylating
   CoA + S Methylmalonate semialdehyde + NAD+ -> CO2 + NADH + Propanoyl-CoA  (cytosol)
   Genes: AKG07_10605
Subsystem: Amino acids and related molecules

1. inositol 2-dehydrogenase, EC 1.1.1.18
   Myo-Inositol + NAD+ -> 2-Inosose + H+ + NADH  (cytosol)
   Genes: AKG07_15495
2. 3-oxoacid CoA-transferase (Succinyl-CoA: acetoacetate), EC 2.8.3.5
   Acetoacetate + Succinyl-CoA <-> Acetoacetyl-CoA + Succinate  (cytosol)
   Genes: (AKG07_02740 and AKG07_02735) or (AKG07_02740 and AKG07_02735)
Subsystem: Central Metabolism

1. Potassium transport out via proton antiport
   H+ [extracellular space] + Potassium [cytosol] -> H+ [cytosol] + Potassium [extracellular space]
2. Nitrite transport, extracellular
   Nitrite [cytosol] -> Nitrite [extracellular space]
Subsystem: Channel-type facilitator

1. Myo Inositol 1 phosphate synthase, EC 5.5.1.4
   D-Glucose 6-phosphate -> 1D-myo-Inositol 1-phosphate  (cytosol)
Subsystem: Inositol phosphate metabolism

1. Methylmalonate-semialdehyde dehydrogenase (malonic semialdehyde), EC 1.2.1, 1.2.1.18, 1.2.1.27
   CoA + Malonate semialdehyde + NAD+ -> Acetyl-CoA + CO2 + NADH  (cytosol)
   Genes: AKG07_10410 or AKG07_10605
Subsystem: Inositol Metabolism

1. MOTS
   Maltoheptaose -> Maltooligosyltrehalose  (cytosol)
   Genes: AKG07_16195
2. MOTH
   H2O + Maltooligosyltrehalose -> Maltopentaose + Trehalose  (cytosol)
   Genes: AKG07_16190
Subsystem: Sugar Metabolism

1. Nucleoside diphosphate kinase  ATPIDP, EC 2.7.4.6
   ATP + IDP <-> ADP + ITP  (cytosol)
   Genes: AKG07_05650 or AKG07_05650
Subsystem: Purine metabolism

1. Nucleoside-triphosphatase (ATP), EC 3.6.1.15, 3.6.1.3, 3.6.1.5
   ATP + H2O -> ADP + H+ + Phosphate  (cytosol)
Subsystem: Biomass and maintenance functions

1. Ornithine transport via ABC system, EC 3.6.3.21
   ATP [cytosol] + H2O [cytosol] + Ornithine [extracellular space] -> ADP [cytosol] + H+ [cytosol] + Ornithine [cytosol] + Phosphate [cytosol]
Subsystem: ORN transport

1. Oxalate decarboxylase, EC 4.1.1.2
   H+ + Oxalate -> CO2 + Formate  (cytosol)
   Genes: AKG07_05000
Subsystem: Photorespiration/Glyoxylate Degredation

1. Pyruvate carboxylase, EC 6.4.1.1
   ATP + Bicarbonate + Pyruvate -> ADP + H+ + Oxaloacetate + Phosphate  (cytosol)
   Genes: AKG07_06240 or (AKG07_04400 or AKG07_06240)
Subsystem: TCA cycle

1. Phenethylamine oxidase, EC 1.4.3.21, 1.4.3.22, 1.4.3.4
   H2O + O2 + Phenethylamine -> Hydrogen peroxide + Ammonium + Phenylacetaldehyde  (cytosol)
   Genes: AKG07_00430
Subsystem: Phenylalanine metabolism

1. pyruvate oxidase
   FAD + H2O + Pyruvate -> Acetate + CO2 + FADH2  (cytosol)
   Genes: AKG07_08345
Subsystem: Energy Production and Conversion

1. Polyphosphate kinase
   ATP + Diphosphate <-> ADP + Inorganic triphosphate  (cytosol)
   Genes: AKG07_07890 or AKG07_07890
Subsystem: Respiration

1. 4'-Phosphopantothenate:L-cysteine ligase, EC 6.3.2, 6.3.2.5
   D-4'-Phosphopantothenate + ATP + L-Cysteine -> N-((R)-4-Phosphopantothenoyl)-L-cysteine + AMP + H+ + Diphosphate  (cytosol)
   Genes: AKG07_11345
Subsystem: CoA Biosynthesis

1. Peptidoglycan subunit synthesis
   Undecaprenyl-diphospho-N-acetylmuramoyl-(N-acetylglucosamine)-L-ala-D-glu-meso-2,6-diaminopimeloyl-D-ala-D-ala -> H+ + Peptidoglycan subunit of Escherichia coli + Undecaprenyl diphosphate  (cytosol)
   Genes: AKG07_06170
Subsystem: Peptidoglycan Metabolism

1. PREPTHS
   Eicosanoyl-ACP (n-C20:0) + 14 H+ + 2 Malonyl-CoA + 2 (S)-Methylmalonyl-CoA + 10 NADPH -> 2 CO2 + 4 CoA + 5 H2O + 10 NADP+ + Phthiocerol precursor bound ACP  (cytosol)
   Genes: AKG07_09585
Subsystem: Membrane Metabolism

1. Pyridoxine oxidase, EC 1.1.3.12, 1.4.3.5
   O2 + Pyridoxine <-> Hydrogen peroxide + Pyridoxal  (cytosol)
   Genes: AKG07_05175
Subsystem: Vitamin B6 metabolism

1. Pyridoxal oxidase, EC 1.4.3.5
   2 H2O + Ammonium + 0.5 O2 + Pyridoxal <-> 2 Hydrogen peroxide + Pyridoxamine  (cytosol)
   Genes: AKG07_05175
Subsystem: Pyridoxine Metabolism

1. SHCHCS
   Isochorismate + Succinic semialdehyde -> 2-Succinyl-6-hydroxy-2,4-cyclohexadiene-1-carboxylate + Pyruvate  (cytosol)
   Genes: AKG07_08910
Subsystem: Cofactor Metabolism

1. Superoxide dismutase, EC 1.15.1.1
   2 H+ + 2 Superoxide anion -> Hydrogen peroxide + O2  (cytosol)
   Genes: (AKG07_14805 or AKG07_05860) or (AKG07_14805 or AKG07_05860)
Subsystem: ROS Detoxification

1. hydrogen peroxide reductase (thioredoxin), EC 1.11.1.15, 1.11.1.16
   Hydrogen peroxide + Reduced thioredoxin -> 2 H2O + Oxidized thioredoxin  (cytosol)
   Genes: (AKG07_01685 and AKG07_12605) or (AKG07_01685 and AKG07_03380) or AKG07_05365
Subsystem: Cofactor and Prosthetic Group Metabolism

1. Undecaprenyl-diphosphate synthase
   All trans Decaprenyl diphosphate + Isopentenyl diphosphate -> Diphosphate + Undecaprenyl diphosphate  (cytosol)
   Genes: AKG07_05380
Subsystem: Polyprenyl Metabolism

1. Uroporphyrinogen decarboxylase (uroporphyrinogen I), EC 4.1.1.37
   4 H+ + Uroporphyrinogen I -> 4 CO2 + Coproporphyrinogen I  (cytosol)
   Genes: AKG07_11135
Subsystem: Porphyrin and chlorophyll metabolism